photorespiration II in an organism or community that the file does not name
Subsystem of BV (cumbof/muODE), a genome-scale metabolic model of an organism or community that the file does not name. It holds 7 reactions and 9 genes.

1. Glycolate:NAD+ oxidoreductase (rxn00512_c0), EC 1.1.1.29
   NAD + Glycolate => H+ + Glyoxalate + NADH  (cytosol)
   Genes: CP000139_1_3939 or CP000139_1_76

2. D-Glycerate:NAD+ 2-oxidoreductase (rxn01011_c0), EC 1.1.1.81
   NAD + Glycerate <=> H+ + NADH + Hydroxypyruvate  (cytosol)
   Genes: CP000139_1_3939

3. ATP:(R)-glycerate 2-phosphotransferase (rxn08647_c0), EC 2.7.1.165
   ATP + Glycerate => H+ + ADP + 2-Phospho-D-glycerate  (cytosol)
   Genes: CP000139_1_1639

4. 2-Phospho-D-glycerate 2,3-phosphomutase (rxn01106_c0), EC 5.4.2.12
   2-Phospho-D-glycerate <=> 3-Phosphoglycerate  (cytosol)
   Genes: CP000139_1_1397 or CP000139_1_1924 or CP000139_1_2070 or CP000139_1_3552

5. 5,10-Methylenetetrahydrofolate:glycine hydroxymethyltransferase (rxn00692_c0), EC 2.1.2.1
   H2O + Glycine + 5-10-Methylenetetrahydrofolate <=> L-Serine + Tetrahydrofolate  (cytosol)
   Genes: CP000139_1_3372

6. 5,10-methylenetetrahydromethanopterin:glycine hydroxymethyltransferase (rxn15964_c0), EC 2.1.2.1
   L-Serine + H4MPT => H2O + Glycine + 5,10-Methylenetetrahydromethanopterin  (cytosol)
   Genes: CP000139_1_3372 Closed in the default model.

7. glycine synthase (rxn00908_c0), EC 1.4.4.2
   NAD + Glycine + Tetrahydrofolate => CO2 + NADH + NH3 + 5-10-Methylenetetrahydrofolate  (cytosol)
   Genes: CP000139_1_3051

Genes: CP000139_1_3939, CP000139_1_76, CP000139_1_3372, CP000139_1_3051, CP000139_1_1397, CP000139_1_1924, CP000139_1_2070, CP000139_1_3552, CP000139_1_1639